Selenoamino acid metabolism in Escherichia coli O104 H4 str 11 02030
Subsystem of AGORA2 Escherichia coli O104 H4 str 11 02030, a genome-scale metabolic model of Escherichia coli O104 H4 str 11 02030, version 2.01. It holds 3 reactions and 5 genes.

- H2O + Se-Adenosylselenohomocysteine → Adenosine + Selenohomocysteine in the cytosol. Se-Adenosylselenohomocysteine Hydrolase (EC 3.3.1.1), encoded by WP_001007142.1.
- ATP + H+ + selenate → Adenylylselenate + Diphosphate in the cytosol. Selenate Adenylyltransferase (EC 2.7.7.4), encoded by WP_000184775.1.
- ATP + H2O + Selenide → AMP + phosphate + Selenophosphate in the cytosol. Selenophosphate Synthase (EC 2.7.9.3), encoded by BAE56_RS26900 or (WP_000371928.1 or WP_001351355.1).

Genes: WP_001007142.1, WP_000184775.1, BAE56_RS26900, WP_000371928.1, WP_001351355.1